AGORA2 Blautia nov ERR1203955: Vitamin B6 metabolism
Organism: Blautia nov ERR1203955
7 reactions and 4 genes.

- D-Erythrose 4-phosphate + H2O + NAD+ <-> 4-Phospho-D-erythronate + 2 H+ + NADH in the cytosol. Erythrose 4-phosphate dehydrogenase (EC 1.2.1.72), encoded by ERR1203955.contigs.RAST.CDS.1228.
- Glyceraldehyde 3-phosphate + L-glutamine + D-ribulose 5-phosphate(2-) -> L-glutamate + 3 H2O + H+ + phosphate + Pyridoxal 5-phosphate in the cytosol. Pyridoxine biosynthesis glutamine amidotransferase (EC 2.4.2.-), no gene assigned.
- L-glutamate + 2-Oxo-3-hydroxy-4-phosphobutanoate <-> 2-Oxoglutarate + O-Phospho-4-hydroxy-L-threonine in the cytosol. O-Phospho-4-hydroxy-L-threonine:2-oxoglutarate aminotransferase (EC 2.6.1.52), encoded by ERR1203955.contigs.RAST.CDS.2638.
- H2O + O-Phospho-4-hydroxy-L-threonine -> 4-Hydroxy-L-threonine + phosphate in the cytosol. 4-Hydroxy-L-threonine synthase (EC 4.2.3.1), encoded by ERR1203955.contigs.RAST.CDS.3121.
- ATP + Pyridoxamine -> ADP + H+ + Pyridoxamine 5-phosphate in the cytosol. Pyridoxamine Kinase (EC 2.7.1.35), encoded by ERR1203955.contigs.RAST.CDS.2694.
- ATP + Pyridoxal -> ADP + H+ + Pyridoxal 5-phosphate in the cytosol. Pyridoxal Kinase (EC 2.7.1.35), encoded by ERR1203955.contigs.RAST.CDS.2694.
- ATP + Pyridoxine -> ADP + H+ + Pyridoxine 5-phosphate in the cytosol. Pyridoxine Kinase (EC 2.7.1.35), encoded by ERR1203955.contigs.RAST.CDS.2694.

Genes: ERR1203955.contigs.RAST.CDS.3121, ERR1203955.contigs.RAST.CDS.1228, ERR1203955.contigs.RAST.CDS.2638, ERR1203955.contigs.RAST.CDS.2694